Miscellaneous in Escherichia coli KTE25
Subsystem of AGORA2 Escherichia coli KTE25, a genome-scale metabolic model of Escherichia coli KTE25, version 2.01. It holds 16 reactions and 28 genes.

- ADP + beta-L-Aldose 1-phosphate <-> ADP-aldose + phosphate in the cytosol. ADP:alpha-D-aldose-1-phosphate adenylyltransferase, encoded by WP_001090361.1.
- Amide + H2O <-> R total + Ammonium in the cytosol. Amide hydrolase, encoded by WEI_RS22025 or WP_001523615.1.
- 2,3-bisphosphonato-D-glycerate(5-) + ATP + H+ <-> ADP + Cyclic 2,3-bisphospho-D-glycerate + phosphate in the cytosol. cyclic 2,3-diphosphoglycerate synthase, encoded by WP_001219237.1 or WEI_RS05780.
- L-arginine + Glyceraldehyde 3-phosphate <-> H+ + L-N2-(2-Carboxyethyl)arginine + phosphate in the cytosol. D-Glyceraldehyde 3-phosphate phosphatase, encoded by WEI_RS03415 or WP_000357259.1.
- CO2 + H2O <-> H+ + Bicarbonate in the cytosol. Carboxylic Acid Dissociation (EC 4.2.1.1), encoded by WEI_RS19035 or WP_000651599.1.
- Peptidylproline-(Omega=0) <-> Peptidylproline-(Omega=180) in the cytosol. Peptidylproline Cis-Trans-Isomerase (EC 5.2.1.8), encoded by WP_000861334.1.
- N-Substituted-Aminoacyl-tRNA + H2O -> N-Substituted-Amino-Acid + tRNA in the cytosol. Aminoacyl-tRNA Aminoacylhydrolase (EC 3.1.1.29), encoded by WEI_RS00275.
- Peptide-2-[3-Carboxy-3-(Methylammonio)Propyl]-L-Histidine + S-Adenosyl-L-homocysteine + H+ <-> Peptide-2-(3-Carboxy-3-Aminopropyl)-L-Histidine + S-Adenosyl-L-methionine in the cytosol. S-Adenosyl-L-Methionine:2- (3-Carboxy-3-Aminopropyl)-L-Histidine Methyltransferase (EC 2.1.1.98), encoded by WP_000068706.1.
- 2-Hydroxymethylnaphthalene + NAD+ <-> 2-Naphthaldehyde + H+ + NADH in the cytosol. alcohol:NAD+ oxidoreductase, encoded by WEI_RS01450 or WP_001524289.1 or WEI_RS16075 or WP_001314371.1 or WEI_RS17800 or WEI_RS12370 or WEI_RS13275 or WP_001058802.1 or WEI_RS20335.
- 1-Hydroxymethylnaphthalene + NAD+ <-> 1-Naphthaldehyde + H+ + NADH in the cytosol. alcohol:NAD+ oxidoreductase, encoded by WEI_RS16075 or WP_001314371.1 or WP_001524289.1 or WEI_RS01450 or WEI_RS13275 or WEI_RS17800 or WEI_RS12370 or WEI_RS20335 or WP_001058802.1.
- H2O + Phosphate monoester <-> H+ + alcohol + phosphate in the cytosol. Orthophosphoric-monoester phosphohydrolase (alkaline optimum), encoded by WP_000114249.1.
- NAD+ + Peptide diphthamide <-> H+ + Nicotinamide + Peptide N-(ADP-D-ribosyl)diphthamide in the cytosol. NAD+:peptide-diphthamide N-(ADP-D-ribosyl)transferase, encoded by WP_000477822.1 or WEI_RS19785.
- Primary alcohol + NAD+ <-> Aldehyde + H+ + NADH in the cytosol. primary_alcohol:NAD+ oxidoreductase, encoded by WEI_RS20335 or WP_001058802.1 or WEI_RS12370 or WEI_RS17800 or WEI_RS13275 or WEI_RS16075 or WP_001314371.1 or WEI_RS01450 or WP_001524289.1.
- [Acetyl-CoA carboxylase] phosphate + H2O <-> [Acetyl-CoA carboxylase] + H+ + phosphate in the cytosol. [Acetyl-CoA carboxylase] phosphate phosphohydrolase, encoded by WP_000482901.1.
- Hydrogen peroxide + methanol -> formaldehyde + 2 H2O in the cytosol. Peroxidase (Multiple Substrates) (EC 1.11.1.21, 1.11.1.6, 1.11.1.7), encoded by (WEI_RS22100 or WEI_RS11425) or (WEI_RS22100 or WP_001199130.1).
- Secondary alcohol + NAD+ <-> H+ + Ketone + NADH in the cytosol. Secondary_alcohol:NAD+ oxidoreductase, encoded by WEI_RS20335 or WP_001058802.1 or WP_001314371.1 or WEI_RS16075 or WEI_RS01450 or WP_001524289.1 or WEI_RS12370 or WEI_RS17800 or WEI_RS13275.